Pentose phosphate pathway in Homo sapiens
Subsystem of Generic genome-scale metabolic model of Homo sapiens (QuantitativeBiology/ai-hackathon-humangem), a genome-scale metabolic model of Homo sapiens. It holds 26 reactions and 25 genes.

- ribose-5-phosphate <=> ribulose-5-phosphate in the endoplasmic reticulum. D-ribose-5-phosphate aldose-ketose-isomerase (EC 5.3.1.6), encoded by RPIA. PMID 14690456, 14988808, 15234337, 2843500. Rhea 14657; KEGG R01056; MetaNetX MNXR146354.
- ribose-1-phosphate <=> ribose-5-phosphate in the cytosol. D-Ribose 1,5-phosphomutase (EC 5.4.2.2, 5.4.2.7), encoded by PGM2. PMID 14953458, 3023765, 5769188, 8050998. Rhea 18793; KEGG R01057; MetaNetX MNXR144330.
- ATP + ribose-5-phosphate => AMP + H+ + PRPP in the cytosol. ATP:D-ribose-5-phosphate diphosphotransferase (EC 2.7.6.1), encoded by PRPS2 or PRPS1 or PRPS1L1. PMID 11101685, 7572345. Rhea 15609; KEGG R01049; MetaNetX MNXR146142.
- ADP + H+ + ribose-5-phosphate <=> ATP + ribose in the cytosol. ATP:D-ribose 5-phosphotransferase (EC 2.7.1.15), encoded by RBKS. PMID 13295274, 17618002. Rhea 13697; KEGG R01051; MetaNetX MNXR146237.
- H+ + NADH + ribose <=> NAD+ + ribitol in the cytosol. aldehyde dehydrogenase [NAD(P)(+)] (ribose) (EC 1.2.1.5), encoded by ALDH3B1 or ALDH3A1 or ALDH3B2 or ALDH1A3. PMID 15234337. MetaNetX MNXR146806.
- ribose-5-phosphate <=> ribulose-5-phosphate in the cytosol. D-ribose-5-phosphate aldose-ketose-isomerase (EC 5.3.1.6), encoded by RPIA. PMID 14690456, 14988808, 15234337, 2843500. Rhea 14657; KEGG R01056; MetaNetX MNXR146354.
- D-xylulose-5-phosphate <=> ribulose-5-phosphate in the cytosol. D-Ribulose-5-phosphate 3-epimerase (EC 5.1.3.1), encoded by RPE or RPEL1. PMID 15234337, 234468, 2843500. Rhea 13677; KEGG R01529; MetaNetX MNXR104083.
- D-xylulose-5-phosphate + ribose-5-phosphate <=> D-glyceraldehyde 3-phosphate + sedoheptulose-7-phosphate in the cytosol. transketolase (D-xylulose-5-phosphate) (EC 2.2.1.1), encoded by TKTL1 or TKTL2 or TKT. PMID 13385248, 2495942. Rhea 10508; KEGG R01641; MetaNetX MNXR152016.
- 2-deoxy-D-ribose-5-phosphate <=> acetaldehyde + D-glyceraldehyde 3-phosphate in the cytosol. deoxyribose-phosphate aldolase (EC 4.1.2.4), encoded by DERA. PMID 4989681, 9226884. Rhea 12821; KEGG R01066; MetaNetX MNXR153402.
- D-xylulose-5-phosphate + erythrose-4-phosphate <=> fructose-6-phosphate + D-glyceraldehyde 3-phosphate in the cytosol. D-Fructose 6-phosphate:D-glyceraldehyde-3-phosphate glycolaldehyde transferase (EC 2.2.1.1), encoded by TKTL1 or TKTL2 or TKT. PMID 234468, 2495942, 2843500, 3089282, 5141430, 7115375, 7154948, 9924800. KEGG R01067; MetaNetX MNXR124172.
- D-glyceraldehyde 3-phosphate + sedoheptulose-7-phosphate <=> erythrose-4-phosphate + fructose-6-phosphate in the cytosol. sedoheptulose-7-phosphate:D-glyceraldehyde-3-phosphate glyceronetransferase (EC 2.2.1.2), encoded by TALDO1. PMID 8549825. KEGG R08575; MetaNetX MNXR124173.
- ATP + sedoheptulose-7-phosphate => ADP + H+ + sedoheptulose-1,7-bisphosphate in the cytosol. ATP:Sedoheptulose 7-phosphate 1-phosphotransferase (EC 2.7.1.11), encoded by PFKP or PFKL. PMID 4084320, 4272358. Rhea 31443; KEGG R01843; MetaNetX MNXR145949.
- H2O + sedoheptulose-1,7-bisphosphate => Pi + sedoheptulose-7-phosphate in the cytosol. MAR20070 (EC 3.1.3.11), no gene assigned. PMID 6998788. Rhea 17461; KEGG R01845; MetaNetX MNXR146377. https://doi.org/10.1007/BF02702726
- ATP + sedoheptulose <=> ADP + H+ + sedoheptulose-7-phosphate in the cytosol. ATP:sedoheptulose 7-phosphate (EC 2.7.1.14), encoded by SHPK. Rhea 23844; KEGG R01844; MetaNetX MNXR147450.
- 2-deoxy-D-ribose-1-phosphate <=> 2-deoxy-D-ribose-5-phosphate in the cytosol. 2-deoxy-D-ribose 1-phosphate 1,5-phosphomutase (EC 5.4.2.7), encoded by PGM2. PMID 3023765. Rhea 27658; KEGG R02749; MetaNetX MNXR146101.
- ATP + deoxyribose => 2-deoxy-D-ribose-5-phosphate + ADP + H+ in the cytosol. ATP:2-deoxy-D-ribose 5-phosphotransferase (EC 2.7.1.15), encoded by RBKS. Rhea 30871; KEGG R02750.
- glucose-6-phosphate + NADP+ => glucono-1,5-lactone-6-phosphate + H+ + NADPH in the cytosol. Glucose 6-Phosphate Dehydrogenase (EC 1.1.1.49), encoded by G6PD. PMID 13575411, 15774558, 16756494, 2753047, 4169027, 4382012. Rhea 15841; KEGG R00835; MetaNetX MNXR192434. Harpers illustrated Biochemistry (2009) 28th edition pages 174-183, ISBN:9781282335806
- glucono-1,5-lactone-6-phosphate + H2O => 6-phospho-D-gluconate + H+ in the cytosol. 6-Phospho-D-glucono-1,5-lactone lactonohydrolase (EC 3.1.1.31), encoded by PGLS. PMID 3858849, 3932573, 6852020, 971315. Rhea 12556; KEGG R02035; MetaNetX MNXR188641.
- 6-phospho-D-gluconate + NADP+ => CO2 + NADPH + ribulose-5-phosphate in the cytosol. Phosphogluconate dehydrogenase (EC 1.1.1.44), encoded by PGD. PMID 12398160, 1504088, 15558954, 16756494, 2753047, 3943305, 6212636, 7194116, 7225115, 7623792, 4382012, 13575411. Rhea 10117, 10116; KEGG R01528; MetaNetX MNXR100389. Harpers illustrated Biochemistry (2009) 28th edition pages 174-183, ISBN:9781282335806
- 6-phospho-D-gluconate + ADP + H+ <=> ATP + D-gluconic acid in the cytosol. ATP:D-gluconate 6-phosphotransferase (EC 2.3.1.57), encoded by IDNK. PMID 10978316. Rhea 19433; KEGG R01737; MetaNetX MNXR100390.
- ATP + sedoheptulose <=> ADP + H+ + sedoheptulose-1-phosphate in the cytosol. ATP:sedoheptulose 1-phosphotransferase (EC 2.7.1.3), no gene assigned. KEGG R03819; MetaNetX MNXR148381.
- NAD+ + D-Arabitol <=> H+ + L-xylulose + NADH in the cytosol. L-Arabinitol 4-Dehydrogenase (EC 3.1.1.4), no gene assigned. PMID 16435225. MetaNetX MNXR154181.
- glucose-6-phosphate + NADP+ => glucono-1,5-lactone-6-phosphate + H+ + NADPH in the endoplasmic reticulum. D-glucose-6-phosphate:NADP+ 1-oxidoreductase (EC 1.1.1.49), encoded by G6PD. PMID 15774558, 16756494, 2753047, 4169027. Rhea 15841; KEGG R00835; MetaNetX MNXR192434.
- glucono-1,5-lactone-6-phosphate + H2O => 6-phospho-D-gluconate + H+ in the endoplasmic reticulum. 6-Phospho-D-glucono-1,5-lactone lactonohydrolase (EC 3.1.1.31), encoded by H6PD. PMID 3858849, 3932573, 6852020, 971315. Rhea 12556; KEGG R02035; MetaNetX MNXR188641.
- 6-phospho-D-gluconate + NADP+ => CO2 + NADPH + ribulose-5-phosphate in the endoplasmic reticulum. 6-phospho-D-gluconate:NADP+ 2-oxidoreductase (decarboxylating) (EC 1.1.1.44), no gene assigned. PMID 12398160, 1504088, 15558954, 16756494, 2753047, 3943305, 6212636, 7194116, 7225115, 7623792. Rhea 10117, 10116; KEGG R01528; MetaNetX MNXR100389.
- glucono-1,5-lactone-6-phosphate + H+ + NADH <=> glucose-6-phosphate + NAD+ in the endoplasmic reticulum. D-glucose-6-phosphate:NAD+ 1-oxidoreductase (EC 3.1.1.31), encoded by H6PD. Rhea 38215; KEGG R10520; MetaNetX MNXR153708.

Genes: PRPS2, PRPS1, PRPS1L1, G6PD, RBKS, RPIA, PGM2, DERA, TKTL1, TKTL2, TKT, PGD, IDNK, RPE, RPEL1, TALDO1, PFKP, PFKL, H6PD, PGLS, ALDH3B1, ALDH3A1, ALDH3B2, ALDH1A3, SHPK